1283.980 (emmamglass/PATHGENN): Peptidoglycan biosynthesis
Organism: Staphylococcus haemolyticus
7 reactions and 10 genes.
The model file names no subsystems; reactions are grouped by the subsystem or pathway that their identifiers have in BiGG, VMH, KEGG or MetaCyc, so a group may be only a fragment of its pathway.
Gene identifiers with a prefix, such as sha:SH2210, appear to be sequence matches in KEGG and can belong to other species.

1. Undecaprenyl-diphosphate phosphohydrolase, EC 3.6.1.27
   Bactoprenyl diphosphate + H2O => Undecaprenylphosphate + Phosphate + 2 H+  (cytosol)
   Genes: sha:SH2210 or shh:ShL2_01373 or pce:PECL_1186

2. Udpmurac(Oyl-L-Ala-D-Gamma-Glu-L-Lys-D-Ala-D-Ala):Undecaprenyl-Phosphate Phospho-N-Acetylmuramoyl-Pentapeptide-Transferase, EC 2.7.8.13
   UDPMurAc(oyl-L-Ala-D-gamma-Glu-L-Lys-D-Ala-D-Ala) + Undecaprenylphosphate <=> MurAc(oyl-L-Ala-D-gamma-Glu-L-Lys-D-Ala-D-Ala)-diphospho- undecaprenol + UMP  (cytosol)
   Genes: sha:SH1733

3. Udp-N-Acetylmuramoyl-L-Alanyl-Gamma-D-Glutamyl-Meso-2,6-Diaminopimeloyl-D-Alanyl-D-Alanine:Undecaprenyl-Phosphate Phospho-N-Acetylmuramoyl-Pentapeptide-Transferase, EC 2.7.8.13
   Undecaprenylphosphate + UDP-N-acetylmuramoyl-L-alanyl-D-glutamyl-6-carboxy-L-lysyl-D-alanyl- D-alanine <=> UMP + Undecaprenyl-diphospho-N-acetylmuramoyl-L-alanyl-D-glutamyl-meso-2-6-diaminopimeloyl-D-alanyl-D-alanine  (cytosol)
   Genes: sha:SH1733

4. Udp-N-Acetyl-D-Glucosamine:Undecaprenyl-Diphospho-N-Acetylmuramoyl-L-Alanyl-Gamma-D-Glutamyl-Meso-2,6-Diaminopimeloyl-D-Alanyl-D-Alanine 4-Beta-N-Acetylglucosaminlytransferase, EC 2.4.1.227
   Undecaprenyl-diphospho-N-acetylmuramoyl-L-alanyl-D-glutamyl-meso-2-6-diaminopimeloyl-D-alanyl-D-alanine + UDP-N-acetylglucosamine <=> Undecaprenyl-diphospho-N-acetylmuramoyl--N-acetylglucosamine-L-ala-D-glu-meso-2-6-diaminopimeloyl-D-ala-D-ala + UDP  (cytosol)
   Genes: sha:SH1488

5. Udp-N-Acetyl-D-Glucosamine:N-Acetyl-Alpha-D-Muramyl(Oyl-L-Ala-Gamma-D-Glu-L-Lys-D-Ala-D-Ala)-Diphosphoundecaprenol 4-Beta-N-Acetylglucosaminlytransferase, EC 2.4.1.227
   MurAc(oyl-L-Ala-D-gamma-Glu-L-Lys-D-Ala-D-Ala)-diphospho- undecaprenol + UDP-N-acetylglucosamine <=> Undecaprenyl-diphospho-N-acetylmuramoyl-(N-acetylglucosamine)-L-alanyl-gamma-D-glutamyl-L-lysyl-D-alanyl-D-alanine + UDP  (cytosol)
   Genes: sha:SH1488

6. Udp-N-Acetylmuramoyl-L-Alanyl-D-Glutamate:L-Lysine Gamma-Ligase (Adp-Forming), EC 6.3.2.7
   ATP + L-Lysine + UDP-N-acetylmuramoyl-L-alanyl-D-glutamate => UDP-N-acetylmuramoyl-L-alanyl-D-glutamyl-L-lysine + ADP + Phosphate + H+  (cytosol)
   Genes: sha:SH1941

7. Udp-N-Acetylmuramoyl-L-Alanyl-D-Glutamyl-L-Lysine:Alanyl-D-Alanine Ligase (Adp-Forming), EC 6.3.2.10
   UDP-N-acetylmuramoyl-L-alanyl-D-glutamyl-L-lysine + ATP + Ala-Ala <=> UDP-N-acetylmuramoyl-L-alanyl-D-glutamyl-L-lysyl-D-alanyl-D-alanine + ADP + Phosphate + H+  (cytosol)
   Genes: dsf:UWK_01734 or halk:CUU95_12670 or slac:SKTS_14590 or sha:SH0955

Genes: sha:SH2210, shh:ShL2_01373, pce:PECL_1186, dsf:UWK_01734, halk:CUU95_12670, slac:SKTS_14590, sha:SH0955, sha:SH1488, sha:SH1733, sha:SH1941